One subsystem of output_orthofinder_from_IAI1 (PaulineGHG/aucomana), a genome-scale metabolic model of an organism or community that the file does not name: 3 reactions and 3 genes.

1. 5'-methylthioadenosine/S-adenosylhomocysteine nucleosidase
   S-adenosyl-L-homocysteine + H2O => S-ribosyl-L-homocysteine + adenine  (cytosol)
   Genes: EC042_0159

2. S-ribosylhomocysteinase
   S-ribosyl-L-homocysteine => L-homocysteine + autoinducer 2  (cytosol)
   Genes: EC042_2884

3. cystathionine gamma-synthase, PLP-dependent
   O-succinyl-L-homoserine + L-cysteine <=> L-cystathionine + H+ + succinate  (cytosol)
   Genes: EC042_4313

Subsystem: L-cysteine biosynthesis VI (reverse transsulfuration)